Riboflavin metabolism in Idiomarina loihiensis L2TR
Subsystem of KBase model GCF_000008465.1, a genome-scale metabolic model of Idiomarina loihiensis L2TR. It holds 9 reactions and 6 genes.
The model file names no subsystems; reactions are grouped by the subsystem or pathway that their identifiers have in BiGG, VMH, KEGG or MetaCyc, so a group may be only a fragment of its pathway.

reaction | equation | compartment | EC | gene rule | PMID
rxn05040_c0: D-ribulose 5-phosphate formate-lyase (L-3,4-dihydroxybutan-2-one 4-phosphate-forming) | D-Ribulose5-phosphate → Formate + H+ + 3-4-dihydroxy-2-butanone4-phosphate | cytosol | 4.1.99.12 | ribBA [IL_RS09595] | -
rxn03080_c0: 5-amino-6-(D-ribitylamino)uracil butanedionetransferase | 4--1-D-Ribitylamino-5-aminouracil + 3-4-dihydroxy-2-butanone4-phosphate ⇌ 2 H2O + Phosphate + H+ + 6-7-Dimethyl-8--1-D-ribityllumazine | cytosol | 2.5.1.78 | ribH [IL_RS11000] | -
rxn00048_c0: 6,7-Dimethyl-8-(1-D-ribityl)lumazine:6,7-dimethyl-8-(1-D-ribityl)lumazine 2,3-butanediyltransferase | H+ + 2 6-7-Dimethyl-8--1-D-ribityllumazine → Riboflavin + 4--1-D-Ribitylamino-5-aminouracil | cytosol | 2.5.1.9 | IL_RS07190 | -
rxn00392_c0: ATP:riboflavin 5'-phosphotransferase | ATP + Riboflavin ⇌ ADP + FMN + H+ | cytosol | 2.7.1.26 | ribF [IL_RS05785] | -
rxn00122_c0: ATP:FMN adenylyltransferase | ATP + FMN → PPi + FAD | cytosol | 2.7.7.2 | ribF [IL_RS05785] | -
rxn00300_c0: GTP 7,8-8,9-dihydrolase (diphosphate-forming) | 3 H2O + GTP → PPi + Formate + 3 H+ + 2,5-Diamino-6-(5'-phosphoribosylamino)-4-pyrimidineone | cytosol | 3.5.4.25 | ribBA [IL_RS09595] | -
rxn02475_c0: 2,5-Diamino-6-hydroxy-4-(5-phosphoribosylamino)-pyrimidine 2-aminohydrolase | H2O + H+ + 2,5-Diamino-6-(5'-phosphoribosylamino)-4-pyrimidineone → NH3 + 5-Amino-6--5-phosphoribosylaminouracil | cytosol | 3.5.4.26 | IL_RS00260 and ribD [IL_RS09600] | -
rxn02474_c0: 5-amino-6-(5-phosphoribitylamino)uracil:NADP+ 1'-oxidoreductase | NADP + 5-Amino-6--5-phosphoribitylaminouracil ⇌ NADPH + H+ + 5-Amino-6--5-phosphoribosylaminouracil | cytosol | 1.1.1.193 | ribD [IL_RS09600] | -
rxn05039_c0: pyrimidine phosphatase | H2O + 5-Amino-6--5-phosphoribitylaminouracil → Phosphate + 4--1-D-Ribitylamino-5-aminouracil | cytosol | 3.1.3.-, 3.1.3.104 | - | -